One subsystem of SRR9275264.asm1 (Gibbons-Lab/2021_microbiome_course_data), a genome-scale metabolic model of an organism or community that the file does not name: 4 reactions and 1 gene.
The model file names no subsystems; reactions are grouped by the subsystem or pathway that their identifiers have in BiGG, VMH, KEGG or MetaCyc, so a group may be only a fragment of its pathway.

- Ferrypyoverdine P putida KT2440 specific [extracellular space] + H+ [periplasm] → Ferrypyoverdine P putida KT2440 specific [periplasm] + H+ [cytosol]. Ferrypioverdine  Pputida specific  Ton dependent transport, no gene assigned.
- 2 Ferrypyoverdine P putida KT2440 specific + Reduced pyrroloquinoline-quinone ⇌ 2 Fe2+ + 2 H+ + Pyrroloquinoline-quinone + 2 Pyoverdine P putida specific in the periplasm. Ferrypyoverdine  dissociation reduction  Pputida specific, no gene assigned.
- ATP [cytosol] + H2O [cytosol] + Pyoverdine P putida specific [periplasm] → ADP [cytosol] + H+ [cytosol] + Phosphate [cytosol] + Pyoverdine P putida specific [extracellular space]. Pyoverdine export system, encoded by k141_37_176.
- Iron (Fe3+) + Pyoverdine P putida specific ⇌ Ferrypyoverdine P putida KT2440 specific in the extracellular space. Ferripyoverdine complex formation  P putida KT2440 specific, spontaneous (no gene).

Subsystem: Iron uptake and metabolism